AGORA2 Lactobacillus paracasei subsp tolerans Lpl7: Vitamin B6 metabolism
Organism: Lactobacillus paracasei subsp tolerans Lpl7
8 reactions and 11 genes.
Reactions are grouped by the subsystem they have in other AGORA2 strains.

1. 4-Hydroxy-L-threonine synthase (4HTHRS), EC 4.2.3.1
   H2O + O-Phospho-4-hydroxy-L-threonine -> 4-Hydroxy-L-threonine + phosphate  (cytoplasm)
   Genes: LPL7_RS05680 or WP_016372864.1

2. 4-Hydroxy-L-threonine decarboxylase (HTHRDC)
   4-Hydroxy-L-threonine + H+ <-> 3-Aminopropane-1,2-diol + CO2  (cytoplasm)
   Genes: WP_003581415.1

3. Erythrose 4-phosphate dehydrogenase (E4PD), EC 1.2.1.72
   D-Erythrose 4-phosphate + H2O + NAD+ <-> 4-Phospho-D-erythronate + 2 H+ + NADH  (cytoplasm)
   Genes: 1256230.3.99.peg

4. Erythronate 4-phosphate (4per) dehydrogenase (PERD), EC 1.1.1.290
   4-Phospho-D-erythronate + NAD+ <-> H+ + NADH + 2-Oxo-3-hydroxy-4-phosphobutanoate  (cytoplasm)
   Genes: 1256230.3.180_4.peg or 1256230.3.2671_4.peg

5. Pyridoxamine Kinase (PYDAMK), EC 2.7.1.35
   ATP + Pyridoxamine -> ADP + H+ + Pyridoxamine 5-phosphate  (cytoplasm)
   Genes: LPL7_RS02825 or LPL7_RS05685 or WP_016372865.1

6. Pyridoxamine 5-Phosphate Oxidase (PYAM5POr), EC 1.4.3.5
   H2O + O2 + Pyridoxamine 5-phosphate -> Hydrogen peroxide + Ammonium + Pyridoxal 5-phosphate  (cytoplasm)
   Genes: LPL7_RS04925

7. Pyridoxal Kinase (PYDXK), EC 2.7.1.35
   ATP + Pyridoxal -> ADP + H+ + Pyridoxal 5-phosphate  (cytoplasm)
   Genes: 1256230.3.2456_11.peg

8. Pyridoxine Kinase (PYDXNK), EC 2.7.1.35
   ATP + Pyridoxine -> ADP + H+ + Pyridoxine 5-phosphate  (cytoplasm)
   Genes: LPL7_RS02825 or WP_016372865.1 or LPL7_RS05685